Pseudomonas_aeruginosa_W70332_SEED_model (liaochen1988/Source_code_for_Pseudomonas_Metabolomics_Paper): Riboflavin metabolism
Organism: Pseudomonas aeruginosa
9 reactions and 10 genes.
The model file names no subsystems; reactions are grouped by the subsystem or pathway that their identifiers have in BiGG, VMH, KEGG or MetaCyc, so a group may be only a fragment of its pathway.

1. D ribulose 5 phosphate formate lyase L 3 4 dihydroxybutan 2 one 4 phosphate forming (rxn05040_c0), EC 4.1.99.12
   D-Ribulose5-phosphate -> Formate + H+ + 3-4-dihydroxy-2-butanone4-phosphate  (cytosol_0)
   Genes: (fig|287.6630.peg.946 or fig|287.6630.peg.953) and fig|287.6630.peg.946

2. 5 amino 6 D ribitylaminouracil butanedionetransferase (rxn03080_c0), EC 2.5.1.78
   4--1-D-Ribitylamino-5-aminouracil + 3-4-dihydroxy-2-butanone4-phosphate <-> 2 H2O + Phosphate + H+ + 6-7-Dimethyl-8--1-D-ribityllumazine  (cytosol_0)
   Genes: fig|287.6630.peg.947

3. 6 7 Dimethyl 8 1 D ribityllumazine 6 7 dimethyl 8 1 D ribityllumazine 2 3 butanediyltransferase (rxn00048_c0), EC 2.5.1.9
   H+ + 2 6-7-Dimethyl-8--1-D-ribityllumazine -> Riboflavin + 4--1-D-Ribitylamino-5-aminouracil  (cytosol_0)
   Genes: fig|287.6630.peg.945

4. ATP:riboflavin 5'-phosphotransferase (rxn00392_c0), EC 2.7.1.26
   ATP + Riboflavin <-> ADP + FMN + H+  (cytosol_0)
   Genes: fig|287.6630.peg.5265 and fig|287.6630.peg.5265

5. ATP:FMN adenylyltransferase (rxn00122_c0), EC 2.7.7.2
   ATP + FMN -> PPi + FAD  (cytosol_0)
   Genes: fig|287.6630.peg.5265 and fig|287.6630.peg.5265

6. GTP 7 8 8 9 dihydrolase diphosphate forming (rxn00300_c0), EC 3.5.4.25
   3 H2O + GTP -> PPi + Formate + 3 H+ + 2,5-Diamino-6-(5'-phosphoribosylamino)-4-pyrimidineone  (cytosol_0)
   Genes: fig|287.6630.peg.946 or fig|287.6630.peg.953

7. 2 5 Diamino 6 hydroxy 4 5 phosphoribosylamino pyrimidine 2 aminohydrolase (rxn02475_c0), EC 3.5.4.26
   H2O + H+ + 2,5-Diamino-6-(5'-phosphoribosylamino)-4-pyrimidineone -> NH3 + 5-Amino-6--5-phosphoribosylaminouracil  (cytosol_0)
   Genes: (fig|287.6630.peg.944 and fig|287.6630.peg.944) or (fig|287.6630.peg.151 or fig|287.6630.peg.2845 or fig|287.6630.peg.143 or fig|287.6630.peg.3983)

8. 5-amino-6-(5-phosphoribitylamino)uracil:NADP+ 1'-oxidoreductase (rxn02474_c0), EC 1.1.1.193
   NADP + 5-Amino-6--5-phosphoribitylaminouracil <-> NADPH + H+ + 5-Amino-6--5-phosphoribosylaminouracil  (cytosol_0)
   Genes: fig|287.6630.peg.944 or fig|287.6630.peg.944

9. pyrimidine phosphatase (rxn05039_c0), EC 3.1.3.-, 3.1.3.104
   H2O + 5-Amino-6--5-phosphoribitylaminouracil -> 4--1-D-Ribitylamino-5-aminouracil + Phosphate  (cytosol_0)
   Genes: unknown gene